Cardiolipin Biosynthesis CL(14:0/16:0/i-17:0/19:0) (SMP0200034)

Organism: Homo sapiens
Category: Metabolite Pathway / Metabolic

Description:
Cardiolipin (CL) is an important component of the inner mitochondrial membrane where it constitutes about 20% of the total lipid composition. It is essential for the optimal function of numerous enzymes that are involved in mitochondrial energy metabolism (Wikipedia). Cardiolipin biosynthesis occurs mainly in the mitochondria, but there also exists an alternative synthesis route for CDP-diacylglycerol that takes place in the endoplasmic reticulum. This second route may supplement this pathway. All membrane-localized enzymes are coloured dark green in the image. First, dihydroxyacetone phosphate (or glycerone phosphate) from glycolysis is used by the cytosolic enzyme glycerol-3-phosphate dehydrogenase [NAD(+)] to synthesize sn-glycerol 3-phosphate. Second, the mitochondrial outer membrane enzyme glycerol-3-phosphate acyltransferase esterifies an acyl-group to the sn-1 position of sn-glycerol 3-phosphate to form 1-acyl-sn-glycerol 3-phosphate (lysophosphatidic acid or LPA). Third, the enzyme 1-acyl-sn-glycerol-3-phosphate acyltransferase converts LPA into phosphatidic acid (PA or 1,2-diacyl-sn-glycerol 3-phosphate) by esterifying an acyl-group to the sn-2 position of the glycerol backbone. PA is then transferred to the inner mitochondrial membrane to continue cardiolipin synthesis. Fourth, magnesium-dependent phosphatidate cytidylyltransferase catalyzes the conversion of PA into CDP-diacylglycerol. Fifth, CDP-diacylglycerol--glycerol-3-phosphate 3-phosphatidyltransferase synthesizes phosphatidylglycerophosphate (PGP). Sixth, phosphatidylglycerophosphatase and protein-tyrosine phosphatase dephosphorylates PGP to form phosphatidylglycerol (PG). Last, cardiolipin synthase catalyzes the synthesis of cardiolipin by transferring a phosphatidyl group from a second CDP-diacylglycerol to PG. It requires a divalent metal cation cofactor.

References:
PMID 16678169, PMID 21173190, PMID 22409430, PMID 18238778, PMID 24549054, PMID 7772607, PMID 14702039, PMID 17974005